Pyrimidine metabolism in Faecalibacterium prausnitzii 7 (metagenomic species pangenome msp_0265)
Subsystem of Gut microbiome atlas model msp_0265, a genome-scale metabolic model of Faecalibacterium prausnitzii 7 (metagenomic species pangenome msp_0265). It holds 43 reactions.
The model file names no subsystems; reactions are grouped by the subsystem or pathway that their identifiers have in BiGG, VMH, KEGG or MetaCyc, so a group may be only a fragment of its pathway.

1. UDPglucose pyrophosphohydrolase (rxn00212), EC 3.6.1.8, 3.6.1.9, 3.6.1.45
   H2O + UDP-glucose => Glucose-1-phosphate + UMP  (cytosol)

2. ATP:nucleoside-phosphate phosphotransferase (rxn00119), EC 2.7.4.4, 2.7.4.14, 2.7.4.22, 2.7.4.-
   ATP + UMP <=> ADP + UDP  (cytosol)

3. Uridine 5'-monophosphate phosphohydrolase (rxn00708), EC 3.1.3.5, 3.1.3.5
   H2O + UMP => Phosphate + H+ + Uridine  (cytosol)

4. ATP:uridine 5'-phosphotransferase (rxn00709), EC 2.7.1.48
   ATP + Uridine => ADP + UMP  (cytosol)

5. UTP:uridine 5'-phosphotransferase (rxn00712), EC 2.7.1.48
   UTP + Uridine => UDP + UMP  (cytosol)

6. GTP:uridine 5'-phosphotransferase (rxn00713), EC 2.7.1.48
   GTP + Uridine => GDP + UMP  (cytosol)

7. ITP:uridine 5'-phosphotransferase (rxn00715), EC 2.7.1.48
   ITP + Uridine => IDP + UMP  (cytosol)

8. Uridine:orthophosphate ribosyltransferase (rxn01366), EC 2.4.2.2, 2.4.2.3
   Phosphate + H+ + Uridine <=> Uracil + Ribose 1-phosphate  (cytosol)

9. UMP:pyrophosphate phosphoribosyltransferase (rxn00711), EC 2.4.2.9
   Uracil + PRPP => PPi + UMP  (cytosol)

10. deoxyuridine:orthophosphate 2-deoxy-D-ribosyltransferase (rxn01799), EC 2.4.2.1, 2.4.2.4, 2.4.2.23, 2.4.2.2
   Phosphate + H+ + Deoxyuridine <=> Uracil + deoxyribose-1-phosphate  (cytosol)

11. Thymidine:orthophosphate deoxyribosyltransferase (rxn01146), EC 2.4.2.4
   Phosphate + H+ + Thymidine <=> Thymine + deoxyribose-1-phosphate  (cytosol)

12. Cytidine:orthophosphate alpha-D-ribosyltransferase (rxn01648), EC 2.4.2.2
   Phosphate + H+ + Cytidine <=> Cytosine + Ribose 1-phosphate  (cytosol)

13. Cytidine-5'-monophosphate phosphoribo(deoxyribo)hydrolase (rxn00362), EC 3.2.2.10
   H2O + CMP <=> ribose-5-phosphate + Cytosine  (cytosol)

14. dGTP:uridine 5'-phosphotransferase (rxn01370), EC 2.7.1.48
   dGTP + Uridine => UMP + dGDP  (cytosol)

15. dUTP:uridine 5'-phosphotransferase (rxn01679), EC 2.7.1.48
   Uridine + dUTP => UMP + dUDP  (cytosol)

16. ATP:dTMP phosphotransferase (rxn01517), EC 2.7.4.4, 2.7.4.9
   ATP + dUMP <=> ADP + dUDP  (cytosol)

17. Cytidine-5'-monophosphate phosphohydrolase (rxn00363), EC 3.1.3.5, 3.1.3.5
   H2O + CMP => Phosphate + H+ + Cytidine  (cytosol)

18. ATP:cytidine 5'-phosphotransferase (rxn00365), EC 2.7.1.48
   ATP + Cytidine => ADP + CMP  (cytosol)

19. UTP:cytidine 5'-phosphotransferase (rxn00368), EC 2.7.1.48
   UTP + Cytidine => UDP + CMP  (cytosol)

20. GTP:cytidine 5'-phosphotransferase (rxn00369), EC 2.7.1.48
   GTP + Cytidine => GDP + CMP  (cytosol)

21. ITP:cytidine 5'-phosphotransferase (rxn00707), EC 2.7.1.48
   ITP + Cytidine => CMP + IDP  (cytosol)

22. Cytidine aminohydrolase (rxn01368), EC 3.5.4.5
   H2O + H+ + Cytidine => NH3 + Uridine  (cytosol)

23. dGTP:cytidine 5'-phosphotransferase (rxn01510), EC 2.7.1.48
   dGTP + Cytidine => CMP + dGDP  (cytosol)

24. dUTP:cytidine 5'-phosphotransferase (rxn01706), EC 2.7.1.48
   dUTP + Cytidine => CMP + dUDP  (cytosol)

25. ATP:CMP phosphotransferase (rxn00364), EC 2.7.4.14
   ATP + CMP <=> ADP + CDP  (cytosol)

26. Carbon-dioxide:L-glutamine amido-ligase (ADP-forming, (rxn00414), EC 6.3.5.5
   H2O + 2 ATP + L-Glutamine + H2CO3 => 2 ADP + Phosphate + L-Glutamate + H+ + Carbamoylphosphate  (cytosol)

27. Carbamoyl-phosphate:L-aspartate carbamoyltransferase (rxn01018), EC 2.1.3.2
   L-Aspartate + Carbamoylphosphate => Phosphate + 2 H+ + N-Carbamoyl-L-aspartate  (cytosol)

28. (S)-Dihydroorotate amidohydrolase (rxn01465), EC 3.5.2.3
   H2O + S-Dihydroorotate <=> H+ + N-Carbamoyl-L-aspartate  (cytosol)

29. P1,P4-Bis(5'-nucleosyl)-tetraphosphate nucleotidohydrolase (rxn00714), EC 3.6.1.17
   H2O + UppppU => UTP + UMP  (cytosol)

30. UTP:ammonia ligase(ADP-forming) (rxn00410), EC 6.3.4.2
   ATP + NH3 + UTP <=> ADP + Phosphate + CTP + 2 H+  (cytosol)

31. CTP pyrophosphohydrolase (rxn00367), EC 3.6.1.8
   H2O + CTP => PPi + CMP  (cytosol)

32. UTP:ammonia ligase(ADP-forming) (rxn00412), EC 6.3.4.2
   H2O + ATP + L-Glutamine + UTP => ADP + Phosphate + L-Glutamate + CTP + 2 H+  (cytosol)

33. Uridine triphosphate pyrophosphohydrolase (rxn00463), EC 3.6.1.8, 3.6.1.19
   H2O + UTP => PPi + UMP  (cytosol)

34. Ribonucleotide reductase: UTP (rxn05236), EC 1.17.4.2
   UTP + trdrd => H2O + dUTP + trdox  (cytosol)

35. dUTP nucleotidohydrolase (rxn01519), EC 3.6.1.19, 3.6.1.23
   H2O + dUTP => PPi + dUMP  (cytosol)

36. 5'-nucleotidase (dUMP) (rxn01521), EC 3.1.3.5, 3.1.3.5
   H2O + dUMP => Phosphate + H+ + Deoxyuridine  (cytosol)

37. ATP:deoxyuridine 5'-phosphotransferase (rxn01518), EC 2.7.1.21
   ATP + Deoxyuridine => ADP + dUMP  (cytosol)

38. (S)-Dihydroorotate:(acceptor) oxidoreductase (rxn01361), EC 1.3.1.14, 1.3.99.11, 1.3.3.2
   NADH + H+ + Orotate => NAD + S-Dihydroorotate  (cytosol)

39. Orotidine-5'-phosphate:pyrophosphate phosphoribosyltransferase (rxn01362), EC 2.4.2.10
   PRPP + Orotate => PPi + Orotidylic acid  (cytosol)

40. ATP:dTMP phosphotransferase (rxn01513), EC 2.7.4.12, 2.7.4.9
   ATP + dTMP <=> ADP + dTDP  (cytosol)

41. Deoxycytidine aminohydrolase (rxn01800), EC 3.5.4.14, 3.5.4.5
   H2O + H+ + Deoxycytidine => NH3 + Deoxyuridine  (cytosol)

42. ATP:pseudouridine 5'-phosphotransferase (rxn02375), EC 2.7.1.83
   ATP + Pseudouridine => ADP + Pseudouridine 5'-phosphate  (cytosol)

43. TRDR (rxn05289), EC 1.6.4.5, 1.8.1.9
   NADP + trdrd => NADPH + H+ + trdox  (cytosol)